Cardiolipin Biosynthesis CL(i-12:0/i-12:0/a-13:0/21:0) (SMP0376020)

Organism: Homo sapiens
Category: Metabolite Pathway / Metabolic

Description
Cardiolipin (CL) is an important component of the inner mitochondrial membrane where it constitutes about 20% of the total lipid composition. It is essential for the optimal function of numerous enzymes that are involved in mitochondrial energy metabolism (Wikipedia). Cardiolipin biosynthesis occurs mainly in the mitochondria, but there also exists an alternative synthesis route for CDP-diacylglycerol that takes place in the endoplasmic reticulum. This second route may supplement this pathway. All membrane-localized enzymes are coloured dark green in the image. First, dihydroxyacetone phosphate (or glycerone phosphate) from glycolysis is used by the cytosolic enzyme glycerol-3-phosphate dehydrogenase [NAD(+)] to synthesize sn-glycerol 3-phosphate. Second, the mitochondrial outer membrane enzyme glycerol-3-phosphate acyltransferase esterifies an acyl-group to the sn-1 position of sn-glycerol 3-phosphate to form 1-acyl-sn-glycerol 3-phosphate (lysophosphatidic acid or LPA). Third, the enzyme 1-acyl-sn-glycerol-3-phosphate acyltransferase converts LPA into phosphatidic acid (PA or 1,2-diacyl-sn-glycerol 3-phosphate) by esterifying an acyl-group to the sn-2 position of the glycerol backbone. PA is then transferred to the inner mitochondrial membrane to continue cardiolipin synthesis. Fourth, magnesium-dependent phosphatidate cytidylyltransferase catalyzes the conversion of PA into CDP-diacylglycerol. Fifth, CDP-diacylglycerol--glycerol-3-phosphate 3-phosphatidyltransferase synthesizes phosphatidylglycerophosphate (PGP). Sixth, phosphatidylglycerophosphatase and protein-tyrosine phosphatase dephosphorylates PGP to form phosphatidylglycerol (PG). Last, cardiolipin synthase catalyzes the synthesis of cardiolipin by transferring a phosphatidyl group from a second CDP-diacylglycerol to PG. It requires a divalent metal cation cofactor.

Reactions among these elements
1. Dihydroxyacetone phosphate + NADH => Glycerol 3-phosphate + NAD; catalysed by Glycerol-3-phosphate dehydrogenase [NAD(+)], cytoplasmic (GPD1)
2. Isododecanoyl-CoA + Glycerol 3-phosphate => Coenzyme A + LysoPA(i-12:0/0:0); catalysed by Glycerol-3-phosphate acyltransferase (GPAM)
3. LysoPA(i-12:0/0:0) + Isododecanoyl-CoA => PA(i-12:0/i-12:0) + Coenzyme A; catalysed by 1-Acyl-sn-glycerol-3-phosphate acyltransferase epsilon (AGPAT5)
4. Cytidine triphosphate + PA(i-12:0/i-12:0) => Pyrophosphate + CDP-DG(i-12:0/i-12:0); catalysed by Phosphatidate cytidylyltransferase 2 (CDS2)
5. CDP-DG(i-12:0/i-12:0) + Glycerol 3-phosphate => PGP(i-12:0/i-12:0) + Cytidine monophosphate; catalysed by CDP-diacylglycerol--glycerol-3-phosphate 3-phosphatidyltransferase, mitochondrial (PGS1)

Proteins
Glycerol-3-phosphate dehydrogenase [NAD(+)], cytoplasmic (GPD1, P21695); 1-Acyl-sn-glycerol-3-phosphate acyltransferase epsilon (AGPAT5, Q9NUQ2); Phosphatidate cytidylyltransferase 2 (CDS2, O95674); CDP-diacylglycerol--glycerol-3-phosphate 3-phosphatidyltransferase, mitochondrial (PGS1, Q32NB8); Phosphatidylglycerophosphatase and protein-tyrosine phosphatase 1 (PTPMT1, Q8WUK0); Cardiolipin synthase (CRLS1, Q9UJA2); Glycerol-3-phosphate acyltransferase

Genes in the diagram
GPAM

Metabolites
CDP-DG(i-12:0/i-12:0); Coenzyme A; Cytidine monophosphate; Cytidine triphosphate; Dihydroxyacetone phosphate; Glycerol 3-phosphate; Hydrogen Ion; Isododecanoyl-CoA; LysoPA(i-12:0/0:0); NAD; NADH; PA(i-12:0/i-12:0); PG(16:0/16:0); PGP(i-12:0/i-12:0); Phosphate; Pyrophosphate; Water

References
PMID 16678169, PMID 21173190, PMID 22409430, PMID 16460752, PMID 24549054, PMID 7772607, PMID 14702039, PMID 17974005